Model Exported from COBRA Toolbox (emilpaulitz/PCM): Lightreactions (part 38 of 45)
Organism: an organism or community that the file does not name
1506 reactions and 120 genes.

1234. photosystem II (PSII_h_EXP_613), EC 1.10.3.9
   2 H2O, water [chloroplast] + 4 H+, proton [chloroplast] + 4 Photon [chloroplast] + 2 Plastoquinone-9 [chloroplast] + 0.00586738 prot_G00210 [chloroplast] + 0.00847227 prot_G00221 [chloroplast] + 0.0043989 prot_G00256 [chloroplast] + 0.00851752 prot_G00338 [chloroplast] + 0.00354605 prot_G00504 [chloroplast] + 0.00411388 prot_G00621 [chloroplast] + 0.00334461 prot_G00713 [chloroplast] + 0.0106049 prot_G00799 [chloroplast] + 0.00747528 prot_G01071 [chloroplast] + 0.0118793 prot_G01577 [chloroplast] + 0.00330264 prot_G01630 [chloroplast] + 0.0112498 prot_G01666 [chloroplast] + 0.0170967 prot_G01700 [chloroplast] + 0.0033811 prot_G01706 [chloroplast] + 0.0254697 prot_G01707 [chloroplast] + 0.00150243 prot_P56781 [chloroplast] + 0.0025454 prot_P56782 [chloroplast] + 0.00239724 prot_P56790 [chloroplast] + 0.00163125 prot_P60129 [chloroplast] + 0.00139477 prot_P61839 [chloroplast] + 0.00161446 prot_P62095 [chloroplast] + 0.00152104 prot_P62100 [chloroplast] + 0.00138054 prot_P62109 [chloroplast] + 0.00172321 prot_P62113 [chloroplast] -> O2, oxygen [chloroplast] + 4 H+, proton [thylakoidLumen] + 2 Plastoquinol-9 [chloroplast]
   Genes: ATIshikawa_CG10010 and ATIshikawa_CG10200 and ATIshikawa_CG10510 and ATIshikawa_CG11170 and ATIshikawa_CG11180 and ATIshikawa_CG11350 and ATIshikawa_1G15610 and ATIshikawa_1G42930 and ATIshikawa_1G60460 and ATIshikawa_1G71010 and ATIshikawa_2G14360 and ATIshikawa_2G29790 and ATIshikawa_3G30240 and ATIshikawa_3G46160 and ATIshikawa_4G14180 and AtCg00070 and AtCg00080 and AtCg00220 and AtCg00300 and AtCg00550 and AtCg00560 and AtCg00570 and AtCg00690 and AtCg00700

1235. photosystem II (PSII_h_EXP_614), EC 1.10.3.9
   2 H2O, water [chloroplast] + 4 H+, proton [chloroplast] + 4 Photon [chloroplast] + 2 Plastoquinone-9 [chloroplast] + 0.00586738 prot_G00210 [chloroplast] + 0.00847227 prot_G00221 [chloroplast] + 0.0043989 prot_G00256 [chloroplast] + 0.00851752 prot_G00338 [chloroplast] + 0.00354605 prot_G00504 [chloroplast] + 0.00411388 prot_G00621 [chloroplast] + 0.00334461 prot_G00713 [chloroplast] + 0.0106049 prot_G00799 [chloroplast] + 0.00747528 prot_G01071 [chloroplast] + 0.0109669 prot_G01615 [chloroplast] + 0.00330264 prot_G01630 [chloroplast] + 0.0170967 prot_G01661 [chloroplast] + 0.0112498 prot_G01666 [chloroplast] + 0.0118793 prot_G01703 [chloroplast] + 0.0033811 prot_G01706 [chloroplast] + 0.00150243 prot_P56781 [chloroplast] + 0.0025454 prot_P56782 [chloroplast] + 0.00239724 prot_P56790 [chloroplast] + 0.00163125 prot_P60129 [chloroplast] + 0.00139477 prot_P61839 [chloroplast] + 0.00161446 prot_P62095 [chloroplast] + 0.00152104 prot_P62100 [chloroplast] + 0.00138054 prot_P62109 [chloroplast] + 0.00172321 prot_P62113 [chloroplast] -> O2, oxygen [chloroplast] + 4 H+, proton [thylakoidLumen] + 2 Plastoquinol-9 [chloroplast]
   Genes: ATIshikawa_CG10140 and ATIshikawa_CG10200 and ATIshikawa_CG10210 and ATIshikawa_CG11170 and ATIshikawa_CG11340 and ATIshikawa_CG11350 and ATIshikawa_1G15610 and ATIshikawa_1G42930 and ATIshikawa_1G60460 and ATIshikawa_1G71010 and ATIshikawa_2G14360 and ATIshikawa_2G29790 and ATIshikawa_3G30240 and ATIshikawa_3G46160 and ATIshikawa_4G14180 and AtCg00070 and AtCg00080 and AtCg00220 and AtCg00300 and AtCg00550 and AtCg00560 and AtCg00570 and AtCg00690 and AtCg00700

1236. photosystem II (PSII_h_EXP_615), EC 1.10.3.9
   2 H2O, water [chloroplast] + 4 H+, proton [chloroplast] + 4 Photon [chloroplast] + 2 Plastoquinone-9 [chloroplast] + 0.00586738 prot_G00210 [chloroplast] + 0.00847227 prot_G00221 [chloroplast] + 0.0043989 prot_G00256 [chloroplast] + 0.00851752 prot_G00338 [chloroplast] + 0.00354605 prot_G00504 [chloroplast] + 0.00411388 prot_G00621 [chloroplast] + 0.00334461 prot_G00713 [chloroplast] + 0.0106049 prot_G00799 [chloroplast] + 0.00747528 prot_G01071 [chloroplast] + 0.0170967 prot_G01548 [chloroplast] + 0.0118793 prot_G01577 [chloroplast] + 0.0109669 prot_G01615 [chloroplast] + 0.00330264 prot_G01630 [chloroplast] + 0.0112498 prot_G01666 [chloroplast] + 0.0033811 prot_G01706 [chloroplast] + 0.00150243 prot_P56781 [chloroplast] + 0.0025454 prot_P56782 [chloroplast] + 0.00239724 prot_P56790 [chloroplast] + 0.00163125 prot_P60129 [chloroplast] + 0.00139477 prot_P61839 [chloroplast] + 0.00161446 prot_P62095 [chloroplast] + 0.00152104 prot_P62100 [chloroplast] + 0.00138054 prot_P62109 [chloroplast] + 0.00172321 prot_P62113 [chloroplast] -> O2, oxygen [chloroplast] + 4 H+, proton [thylakoidLumen] + 2 Plastoquinol-9 [chloroplast]
   Genes: ATIshikawa_CG10010 and ATIshikawa_CG10200 and ATIshikawa_CG10210 and ATIshikawa_CG11170 and ATIshikawa_CG11350 and ATIshikawa_CG11460 and ATIshikawa_1G15610 and ATIshikawa_1G42930 and ATIshikawa_1G60460 and ATIshikawa_1G71010 and ATIshikawa_2G14360 and ATIshikawa_2G29790 and ATIshikawa_3G30240 and ATIshikawa_3G46160 and ATIshikawa_4G14180 and AtCg00070 and AtCg00080 and AtCg00220 and AtCg00300 and AtCg00550 and AtCg00560 and AtCg00570 and AtCg00690 and AtCg00700

1237. photosystem II (PSII_h_EXP_616), EC 1.10.3.9
   2 H2O, water [chloroplast] + 4 H+, proton [chloroplast] + 4 Photon [chloroplast] + 2 Plastoquinone-9 [chloroplast] + 0.00586738 prot_G00210 [chloroplast] + 0.00847227 prot_G00221 [chloroplast] + 0.0043989 prot_G00256 [chloroplast] + 0.00851752 prot_G00338 [chloroplast] + 0.00354605 prot_G00504 [chloroplast] + 0.00411388 prot_G00621 [chloroplast] + 0.00334461 prot_G00713 [chloroplast] + 0.0106049 prot_G00799 [chloroplast] + 0.00747528 prot_G01071 [chloroplast] + 0.0033811 prot_G01571 [chloroplast] + 0.0118793 prot_G01577 [chloroplast] + 0.0109669 prot_G01615 [chloroplast] + 0.00330264 prot_G01630 [chloroplast] + 0.0170967 prot_G01661 [chloroplast] + 0.0112498 prot_G01666 [chloroplast] + 0.00150243 prot_P56781 [chloroplast] + 0.0025454 prot_P56782 [chloroplast] + 0.00239724 prot_P56790 [chloroplast] + 0.00163125 prot_P60129 [chloroplast] + 0.00139477 prot_P61839 [chloroplast] + 0.00161446 prot_P62095 [chloroplast] + 0.00152104 prot_P62100 [chloroplast] + 0.00138054 prot_P62109 [chloroplast] + 0.00172321 prot_P62113 [chloroplast] -> O2, oxygen [chloroplast] + 4 H+, proton [thylakoidLumen] + 2 Plastoquinol-9 [chloroplast]
   Genes: ATIshikawa_CG10010 and ATIshikawa_CG10200 and ATIshikawa_CG10210 and ATIshikawa_CG11170 and ATIshikawa_CG11340 and ATIshikawa_CG11470 and ATIshikawa_1G15610 and ATIshikawa_1G42930 and ATIshikawa_1G60460 and ATIshikawa_1G71010 and ATIshikawa_2G14360 and ATIshikawa_2G29790 and ATIshikawa_3G30240 and ATIshikawa_3G46160 and ATIshikawa_4G14180 and AtCg00070 and AtCg00080 and AtCg00220 and AtCg00300 and AtCg00550 and AtCg00560 and AtCg00570 and AtCg00690 and AtCg00700

1238. photosystem II (PSII_h_EXP_617), EC 1.10.3.9
   2 H2O, water [chloroplast] + 4 H+, proton [chloroplast] + 4 Photon [chloroplast] + 2 Plastoquinone-9 [chloroplast] + 0.00586738 prot_G00210 [chloroplast] + 0.00847227 prot_G00221 [chloroplast] + 0.0043989 prot_G00256 [chloroplast] + 0.00851752 prot_G00338 [chloroplast] + 0.00354605 prot_G00504 [chloroplast] + 0.00411388 prot_G00621 [chloroplast] + 0.00334461 prot_G00713 [chloroplast] + 0.0106049 prot_G00799 [chloroplast] + 0.00747528 prot_G01071 [chloroplast] + 0.0033811 prot_G01624 [chloroplast] + 0.00330264 prot_G01630 [chloroplast] + 0.0112498 prot_G01666 [chloroplast] + 0.0170967 prot_G01700 [chloroplast] + 0.0118793 prot_G01703 [chloroplast] + 0.0254697 prot_G01707 [chloroplast] + 0.00150243 prot_P56781 [chloroplast] + 0.0025454 prot_P56782 [chloroplast] + 0.00239724 prot_P56790 [chloroplast] + 0.00163125 prot_P60129 [chloroplast] + 0.00139477 prot_P61839 [chloroplast] + 0.00161446 prot_P62095 [chloroplast] + 0.00152104 prot_P62100 [chloroplast] + 0.00138054 prot_P62109 [chloroplast] + 0.00172321 prot_P62113 [chloroplast] -> O2, oxygen [chloroplast] + 4 H+, proton [thylakoidLumen] + 2 Plastoquinol-9 [chloroplast]
   Genes: ATIshikawa_CG10140 and ATIshikawa_CG10200 and ATIshikawa_CG10510 and ATIshikawa_CG11170 and ATIshikawa_CG11180 and ATIshikawa_CG11190 and ATIshikawa_1G15610 and ATIshikawa_1G42930 and ATIshikawa_1G60460 and ATIshikawa_1G71010 and ATIshikawa_2G14360 and ATIshikawa_2G29790 and ATIshikawa_3G30240 and ATIshikawa_3G46160 and ATIshikawa_4G14180 and AtCg00070 and AtCg00080 and AtCg00220 and AtCg00300 and AtCg00550 and AtCg00560 and AtCg00570 and AtCg00690 and AtCg00700

1239. photosystem II (PSII_h_EXP_618), EC 1.10.3.9
   2 H2O, water [chloroplast] + 4 H+, proton [chloroplast] + 4 Photon [chloroplast] + 2 Plastoquinone-9 [chloroplast] + 0.00586738 prot_G00210 [chloroplast] + 0.00847227 prot_G00221 [chloroplast] + 0.0043989 prot_G00256 [chloroplast] + 0.00851752 prot_G00338 [chloroplast] + 0.00354605 prot_G00504 [chloroplast] + 0.00411388 prot_G00621 [chloroplast] + 0.00334461 prot_G00713 [chloroplast] + 0.0106049 prot_G00799 [chloroplast] + 0.00747528 prot_G01071 [chloroplast] + 0.0118793 prot_G01577 [chloroplast] + 0.0033811 prot_G01624 [chloroplast] + 0.00330264 prot_G01630 [chloroplast] + 0.0254697 prot_G01643 [chloroplast] + 0.0112498 prot_G01666 [chloroplast] + 0.0170967 prot_G01700 [chloroplast] + 0.00150243 prot_P56781 [chloroplast] + 0.0025454 prot_P56782 [chloroplast] + 0.00239724 prot_P56790 [chloroplast] + 0.00163125 prot_P60129 [chloroplast] + 0.00139477 prot_P61839 [chloroplast] + 0.00161446 prot_P62095 [chloroplast] + 0.00152104 prot_P62100 [chloroplast] + 0.00138054 prot_P62109 [chloroplast] + 0.00172321 prot_P62113 [chloroplast] -> O2, oxygen [chloroplast] + 4 H+, proton [thylakoidLumen] + 2 Plastoquinol-9 [chloroplast]
   Genes: ATIshikawa_CG10010 and ATIshikawa_CG10200 and ATIshikawa_CG10640 and ATIshikawa_CG11170 and ATIshikawa_CG11180 and ATIshikawa_CG11190 and ATIshikawa_1G15610 and ATIshikawa_1G42930 and ATIshikawa_1G60460 and ATIshikawa_1G71010 and ATIshikawa_2G14360 and ATIshikawa_2G29790 and ATIshikawa_3G30240 and ATIshikawa_3G46160 and ATIshikawa_4G14180 and AtCg00070 and AtCg00080 and AtCg00220 and AtCg00300 and AtCg00550 and AtCg00560 and AtCg00570 and AtCg00690 and AtCg00700

1240. photosystem II (PSII_h_EXP_619), EC 1.10.3.9
   2 H2O, water [chloroplast] + 4 H+, proton [chloroplast] + 4 Photon [chloroplast] + 2 Plastoquinone-9 [chloroplast] + 0.00586738 prot_G00210 [chloroplast] + 0.00847227 prot_G00221 [chloroplast] + 0.0043989 prot_G00256 [chloroplast] + 0.00851752 prot_G00338 [chloroplast] + 0.00354605 prot_G00504 [chloroplast] + 0.00411388 prot_G00621 [chloroplast] + 0.00334461 prot_G00713 [chloroplast] + 0.0106049 prot_G00799 [chloroplast] + 0.00747528 prot_G01071 [chloroplast] + 0.0170967 prot_G01548 [chloroplast] + 0.0109669 prot_G01615 [chloroplast] + 0.0033811 prot_G01624 [chloroplast] + 0.00330264 prot_G01630 [chloroplast] + 0.0112498 prot_G01666 [chloroplast] + 0.0118793 prot_G01703 [chloroplast] + 0.00150243 prot_P56781 [chloroplast] + 0.0025454 prot_P56782 [chloroplast] + 0.00239724 prot_P56790 [chloroplast] + 0.00163125 prot_P60129 [chloroplast] + 0.00139477 prot_P61839 [chloroplast] + 0.00161446 prot_P62095 [chloroplast] + 0.00152104 prot_P62100 [chloroplast] + 0.00138054 prot_P62109 [chloroplast] + 0.00172321 prot_P62113 [chloroplast] -> O2, oxygen [chloroplast] + 4 H+, proton [thylakoidLumen] + 2 Plastoquinol-9 [chloroplast]
   Genes: ATIshikawa_CG10140 and ATIshikawa_CG10200 and ATIshikawa_CG10210 and ATIshikawa_CG11170 and ATIshikawa_CG11190 and ATIshikawa_CG11460 and ATIshikawa_1G15610 and ATIshikawa_1G42930 and ATIshikawa_1G60460 and ATIshikawa_1G71010 and ATIshikawa_2G14360 and ATIshikawa_2G29790 and ATIshikawa_3G30240 and ATIshikawa_3G46160 and ATIshikawa_4G14180 and AtCg00070 and AtCg00080 and AtCg00220 and AtCg00300 and AtCg00550 and AtCg00560 and AtCg00570 and AtCg00690 and AtCg00700

1241. photosystem II (PSII_h_EXP_62), EC 1.10.3.9
   2 H2O, water [chloroplast] + 4 H+, proton [chloroplast] + 4 Photon [chloroplast] + 2 Plastoquinone-9 [chloroplast] + 0.00586738 prot_G00210 [chloroplast] + 0.00847227 prot_G00221 [chloroplast] + 0.0043989 prot_G00256 [chloroplast] + 0.00851752 prot_G00338 [chloroplast] + 0.00354605 prot_G00504 [chloroplast] + 0.00411388 prot_G00621 [chloroplast] + 0.00334461 prot_G00713 [chloroplast] + 0.00721216 prot_G01132 [chloroplast] + 0.0106338 prot_G01526 [chloroplast] + 0.0033811 prot_G01571 [chloroplast] + 0.0118793 prot_G01573 [chloroplast] + 0.0254697 prot_G01602 [chloroplast] + 0.00330264 prot_G01630 [chloroplast] + 0.0170967 prot_G01661 [chloroplast] + 0.0112498 prot_G01666 [chloroplast] + 0.00150243 prot_P56781 [chloroplast] + 0.0025454 prot_P56782 [chloroplast] + 0.00239724 prot_P56790 [chloroplast] + 0.00163125 prot_P60129 [chloroplast] + 0.00139477 prot_P61839 [chloroplast] + 0.00161446 prot_P62095 [chloroplast] + 0.00152104 prot_P62100 [chloroplast] + 0.00138054 prot_P62109 [chloroplast] + 0.00172321 prot_P62113 [chloroplast] -> O2, oxygen [chloroplast] + 4 H+, proton [thylakoidLumen] + 2 Plastoquinol-9 [chloroplast]
   Genes: ATIshikawa_CG10200 and ATIshikawa_CG10250 and ATIshikawa_CG10300 and ATIshikawa_CG11170 and ATIshikawa_CG11340 and ATIshikawa_CG11470 and ATIshikawa_1G15610 and ATIshikawa_1G42930 and ATIshikawa_1G60460 and ATIshikawa_1G71010 and ATIshikawa_2G14360 and ATIshikawa_2G29790 and ATIshikawa_3G30240 and ATIshikawa_4G28850 and ATIshikawa_5G64990 and AtCg00070 and AtCg00080 and AtCg00220 and AtCg00300 and AtCg00550 and AtCg00560 and AtCg00570 and AtCg00690 and AtCg00700

1242. photosystem II (PSII_h_EXP_620), EC 1.10.3.9
   2 H2O, water [chloroplast] + 4 H+, proton [chloroplast] + 4 Photon [chloroplast] + 2 Plastoquinone-9 [chloroplast] + 0.00586738 prot_G00210 [chloroplast] + 0.00847227 prot_G00221 [chloroplast] + 0.0043989 prot_G00256 [chloroplast] + 0.00851752 prot_G00338 [chloroplast] + 0.00354605 prot_G00504 [chloroplast] + 0.00411388 prot_G00621 [chloroplast] + 0.00334461 prot_G00713 [chloroplast] + 0.0106049 prot_G00799 [chloroplast] + 0.00747528 prot_G01071 [chloroplast] + 0.0033811 prot_G01571 [chloroplast] + 0.0109669 prot_G01615 [chloroplast] + 0.00330264 prot_G01630 [chloroplast] + 0.0112498 prot_G01666 [chloroplast] + 0.0170967 prot_G01700 [chloroplast] + 0.0118793 prot_G01703 [chloroplast] + 0.00150243 prot_P56781 [chloroplast] + 0.0025454 prot_P56782 [chloroplast] + 0.00239724 prot_P56790 [chloroplast] + 0.00163125 prot_P60129 [chloroplast] + 0.00139477 prot_P61839 [chloroplast] + 0.00161446 prot_P62095 [chloroplast] + 0.00152104 prot_P62100 [chloroplast] + 0.00138054 prot_P62109 [chloroplast] + 0.00172321 prot_P62113 [chloroplast] -> O2, oxygen [chloroplast] + 4 H+, proton [thylakoidLumen] + 2 Plastoquinol-9 [chloroplast]
   Genes: ATIshikawa_CG10140 and ATIshikawa_CG10200 and ATIshikawa_CG10210 and ATIshikawa_CG11170 and ATIshikawa_CG11180 and ATIshikawa_CG11470 and ATIshikawa_1G15610 and ATIshikawa_1G42930 and ATIshikawa_1G60460 and ATIshikawa_1G71010 and ATIshikawa_2G14360 and ATIshikawa_2G29790 and ATIshikawa_3G30240 and ATIshikawa_3G46160 and ATIshikawa_4G14180 and AtCg00070 and AtCg00080 and AtCg00220 and AtCg00300 and AtCg00550 and AtCg00560 and AtCg00570 and AtCg00690 and AtCg00700

1243. photosystem II (PSII_h_EXP_621), EC 1.10.3.9
   2 H2O, water [chloroplast] + 4 H+, proton [chloroplast] + 4 Photon [chloroplast] + 2 Plastoquinone-9 [chloroplast] + 0.00586738 prot_G00210 [chloroplast] + 0.00847227 prot_G00221 [chloroplast] + 0.0043989 prot_G00256 [chloroplast] + 0.00851752 prot_G00338 [chloroplast] + 0.00354605 prot_G00504 [chloroplast] + 0.00411388 prot_G00621 [chloroplast] + 0.00334461 prot_G00713 [chloroplast] + 0.0106049 prot_G00799 [chloroplast] + 0.00747528 prot_G01071 [chloroplast] + 0.0118793 prot_G01577 [chloroplast] + 0.0254697 prot_G01602 [chloroplast] + 0.00330264 prot_G01630 [chloroplast] + 0.0170967 prot_G01661 [chloroplast] + 0.0112498 prot_G01666 [chloroplast] + 0.0033811 prot_G01706 [chloroplast] + 0.00150243 prot_P56781 [chloroplast] + 0.0025454 prot_P56782 [chloroplast] + 0.00239724 prot_P56790 [chloroplast] + 0.00163125 prot_P60129 [chloroplast] + 0.00139477 prot_P61839 [chloroplast] + 0.00161446 prot_P62095 [chloroplast] + 0.00152104 prot_P62100 [chloroplast] + 0.00138054 prot_P62109 [chloroplast] + 0.00172321 prot_P62113 [chloroplast] -> O2, oxygen [chloroplast] + 4 H+, proton [thylakoidLumen] + 2 Plastoquinol-9 [chloroplast]
   Genes: ATIshikawa_CG10010 and ATIshikawa_CG10200 and ATIshikawa_CG10300 and ATIshikawa_CG11170 and ATIshikawa_CG11340 and ATIshikawa_CG11350 and ATIshikawa_1G15610 and ATIshikawa_1G42930 and ATIshikawa_1G60460 and ATIshikawa_1G71010 and ATIshikawa_2G14360 and ATIshikawa_2G29790 and ATIshikawa_3G30240 and ATIshikawa_3G46160 and ATIshikawa_4G14180 and AtCg00070 and AtCg00080 and AtCg00220 and AtCg00300 and AtCg00550 and AtCg00560 and AtCg00570 and AtCg00690 and AtCg00700

1244. photosystem II (PSII_h_EXP_622), EC 1.10.3.9
   2 H2O, water [chloroplast] + 4 H+, proton [chloroplast] + 4 Photon [chloroplast] + 2 Plastoquinone-9 [chloroplast] + 0.00586738 prot_G00210 [chloroplast] + 0.00847227 prot_G00221 [chloroplast] + 0.0043989 prot_G00256 [chloroplast] + 0.00851752 prot_G00338 [chloroplast] + 0.00354605 prot_G00504 [chloroplast] + 0.00411388 prot_G00621 [chloroplast] + 0.00334461 prot_G00713 [chloroplast] + 0.0106049 prot_G00799 [chloroplast] + 0.00747528 prot_G01071 [chloroplast] + 0.0118793 prot_G01573 [chloroplast] + 0.0109669 prot_G01615 [chloroplast] + 0.0033811 prot_G01624 [chloroplast] + 0.00330264 prot_G01630 [chloroplast] + 0.0170967 prot_G01661 [chloroplast] + 0.0112498 prot_G01666 [chloroplast] + 0.00150243 prot_P56781 [chloroplast] + 0.0025454 prot_P56782 [chloroplast] + 0.00239724 prot_P56790 [chloroplast] + 0.00163125 prot_P60129 [chloroplast] + 0.00139477 prot_P61839 [chloroplast] + 0.00161446 prot_P62095 [chloroplast] + 0.00152104 prot_P62100 [chloroplast] + 0.00138054 prot_P62109 [chloroplast] + 0.00172321 prot_P62113 [chloroplast] -> O2, oxygen [chloroplast] + 4 H+, proton [thylakoidLumen] + 2 Plastoquinol-9 [chloroplast]
   Genes: ATIshikawa_CG10200 and ATIshikawa_CG10210 and ATIshikawa_CG10250 and ATIshikawa_CG11170 and ATIshikawa_CG11190 and ATIshikawa_CG11340 and ATIshikawa_1G15610 and ATIshikawa_1G42930 and ATIshikawa_1G60460 and ATIshikawa_1G71010 and ATIshikawa_2G14360 and ATIshikawa_2G29790 and ATIshikawa_3G30240 and ATIshikawa_3G46160 and ATIshikawa_4G14180 and AtCg00070 and AtCg00080 and AtCg00220 and AtCg00300 and AtCg00550 and AtCg00560 and AtCg00570 and AtCg00690 and AtCg00700

1245. photosystem II (PSII_h_EXP_623), EC 1.10.3.9
   2 H2O, water [chloroplast] + 4 H+, proton [chloroplast] + 4 Photon [chloroplast] + 2 Plastoquinone-9 [chloroplast] + 0.00586738 prot_G00210 [chloroplast] + 0.00847227 prot_G00221 [chloroplast] + 0.0043989 prot_G00256 [chloroplast] + 0.00851752 prot_G00338 [chloroplast] + 0.00354605 prot_G00504 [chloroplast] + 0.00411388 prot_G00621 [chloroplast] + 0.00334461 prot_G00713 [chloroplast] + 0.0106049 prot_G00799 [chloroplast] + 0.00747528 prot_G01071 [chloroplast] + 0.0118793 prot_G01573 [chloroplast] + 0.0109669 prot_G01615 [chloroplast] + 0.00330264 prot_G01630 [chloroplast] + 0.0112498 prot_G01666 [chloroplast] + 0.0170967 prot_G01700 [chloroplast] + 0.0033811 prot_G01706 [chloroplast] + 0.00150243 prot_P56781 [chloroplast] + 0.0025454 prot_P56782 [chloroplast] + 0.00239724 prot_P56790 [chloroplast] + 0.00163125 prot_P60129 [chloroplast] + 0.00139477 prot_P61839 [chloroplast] + 0.00161446 prot_P62095 [chloroplast] + 0.00152104 prot_P62100 [chloroplast] + 0.00138054 prot_P62109 [chloroplast] + 0.00172321 prot_P62113 [chloroplast] -> O2, oxygen [chloroplast] + 4 H+, proton [thylakoidLumen] + 2 Plastoquinol-9 [chloroplast]
   Genes: ATIshikawa_CG10200 and ATIshikawa_CG10210 and ATIshikawa_CG10250 and ATIshikawa_CG11170 and ATIshikawa_CG11180 and ATIshikawa_CG11350 and ATIshikawa_1G15610 and ATIshikawa_1G42930 and ATIshikawa_1G60460 and ATIshikawa_1G71010 and ATIshikawa_2G14360 and ATIshikawa_2G29790 and ATIshikawa_3G30240 and ATIshikawa_3G46160 and ATIshikawa_4G14180 and AtCg00070 and AtCg00080 and AtCg00220 and AtCg00300 and AtCg00550 and AtCg00560 and AtCg00570 and AtCg00690 and AtCg00700

1246. photosystem II (PSII_h_EXP_624), EC 1.10.3.9
   2 H2O, water [chloroplast] + 4 H+, proton [chloroplast] + 4 Photon [chloroplast] + 2 Plastoquinone-9 [chloroplast] + 0.00586738 prot_G00210 [chloroplast] + 0.00847227 prot_G00221 [chloroplast] + 0.0043989 prot_G00256 [chloroplast] + 0.00851752 prot_G00338 [chloroplast] + 0.00354605 prot_G00504 [chloroplast] + 0.00411388 prot_G00621 [chloroplast] + 0.00334461 prot_G00713 [chloroplast] + 0.0106049 prot_G00799 [chloroplast] + 0.00747528 prot_G01071 [chloroplast] + 0.0118793 prot_G01577 [chloroplast] + 0.0033811 prot_G01624 [chloroplast] + 0.00330264 prot_G01630 [chloroplast] + 0.0254391 prot_G01638 [chloroplast] + 0.0170967 prot_G01661 [chloroplast] + 0.0112498 prot_G01666 [chloroplast] + 0.00150243 prot_P56781 [chloroplast] + 0.0025454 prot_P56782 [chloroplast] + 0.00239724 prot_P56790 [chloroplast] + 0.00163125 prot_P60129 [chloroplast] + 0.00139477 prot_P61839 [chloroplast] + 0.00161446 prot_P62095 [chloroplast] + 0.00152104 prot_P62100 [chloroplast] + 0.00138054 prot_P62109 [chloroplast] + 0.00172321 prot_P62113 [chloroplast] -> O2, oxygen [chloroplast] + 4 H+, proton [thylakoidLumen] + 2 Plastoquinol-9 [chloroplast]
   Genes: ATIshikawa_CG10010 and ATIshikawa_CG10200 and ATIshikawa_CG10440 and ATIshikawa_CG11170 and ATIshikawa_CG11190 and ATIshikawa_CG11340 and ATIshikawa_1G15610 and ATIshikawa_1G42930 and ATIshikawa_1G60460 and ATIshikawa_1G71010 and ATIshikawa_2G14360 and ATIshikawa_2G29790 and ATIshikawa_3G30240 and ATIshikawa_3G46160 and ATIshikawa_4G14180 and AtCg00070 and AtCg00080 and AtCg00220 and AtCg00300 and AtCg00550 and AtCg00560 and AtCg00570 and AtCg00690 and AtCg00700

1247. photosystem II (PSII_h_EXP_625), EC 1.10.3.9
   2 H2O, water [chloroplast] + 4 H+, proton [chloroplast] + 4 Photon [chloroplast] + 2 Plastoquinone-9 [chloroplast] + 0.00586738 prot_G00210 [chloroplast] + 0.00847227 prot_G00221 [chloroplast] + 0.0043989 prot_G00256 [chloroplast] + 0.00851752 prot_G00338 [chloroplast] + 0.00354605 prot_G00504 [chloroplast] + 0.00411388 prot_G00621 [chloroplast] + 0.00334461 prot_G00713 [chloroplast] + 0.0106049 prot_G00799 [chloroplast] + 0.00747528 prot_G01071 [chloroplast] + 0.0118793 prot_G01577 [chloroplast] + 0.00330264 prot_G01630 [chloroplast] + 0.0254391 prot_G01638 [chloroplast] + 0.0112498 prot_G01666 [chloroplast] + 0.0170967 prot_G01700 [chloroplast] + 0.0033811 prot_G01706 [chloroplast] + 0.00150243 prot_P56781 [chloroplast] + 0.0025454 prot_P56782 [chloroplast] + 0.00239724 prot_P56790 [chloroplast] + 0.00163125 prot_P60129 [chloroplast] + 0.00139477 prot_P61839 [chloroplast] + 0.00161446 prot_P62095 [chloroplast] + 0.00152104 prot_P62100 [chloroplast] + 0.00138054 prot_P62109 [chloroplast] + 0.00172321 prot_P62113 [chloroplast] -> O2, oxygen [chloroplast] + 4 H+, proton [thylakoidLumen] + 2 Plastoquinol-9 [chloroplast]
   Genes: ATIshikawa_CG10010 and ATIshikawa_CG10200 and ATIshikawa_CG10440 and ATIshikawa_CG11170 and ATIshikawa_CG11180 and ATIshikawa_CG11350 and ATIshikawa_1G15610 and ATIshikawa_1G42930 and ATIshikawa_1G60460 and ATIshikawa_1G71010 and ATIshikawa_2G14360 and ATIshikawa_2G29790 and ATIshikawa_3G30240 and ATIshikawa_3G46160 and ATIshikawa_4G14180 and AtCg00070 and AtCg00080 and AtCg00220 and AtCg00300 and AtCg00550 and AtCg00560 and AtCg00570 and AtCg00690 and AtCg00700

1248. photosystem II (PSII_h_EXP_626), EC 1.10.3.9
   2 H2O, water [chloroplast] + 4 H+, proton [chloroplast] + 4 Photon [chloroplast] + 2 Plastoquinone-9 [chloroplast] + 0.00586738 prot_G00210 [chloroplast] + 0.00847227 prot_G00221 [chloroplast] + 0.0043989 prot_G00256 [chloroplast] + 0.00851752 prot_G00338 [chloroplast] + 0.00354605 prot_G00504 [chloroplast] + 0.00411388 prot_G00621 [chloroplast] + 0.00334461 prot_G00713 [chloroplast] + 0.0106049 prot_G00799 [chloroplast] + 0.00747528 prot_G01071 [chloroplast] + 0.0254697 prot_G01602 [chloroplast] + 0.0033811 prot_G01624 [chloroplast] + 0.00330264 prot_G01630 [chloroplast] + 0.0170967 prot_G01661 [chloroplast] + 0.0112498 prot_G01666 [chloroplast] + 0.0118793 prot_G01703 [chloroplast] + 0.00150243 prot_P56781 [chloroplast] + 0.0025454 prot_P56782 [chloroplast] + 0.00239724 prot_P56790 [chloroplast] + 0.00163125 prot_P60129 [chloroplast] + 0.00139477 prot_P61839 [chloroplast] + 0.00161446 prot_P62095 [chloroplast] + 0.00152104 prot_P62100 [chloroplast] + 0.00138054 prot_P62109 [chloroplast] + 0.00172321 prot_P62113 [chloroplast] -> O2, oxygen [chloroplast] + 4 H+, proton [thylakoidLumen] + 2 Plastoquinol-9 [chloroplast]
   Genes: ATIshikawa_CG10140 and ATIshikawa_CG10200 and ATIshikawa_CG10300 and ATIshikawa_CG11170 and ATIshikawa_CG11190 and ATIshikawa_CG11340 and ATIshikawa_1G15610 and ATIshikawa_1G42930 and ATIshikawa_1G60460 and ATIshikawa_1G71010 and ATIshikawa_2G14360 and ATIshikawa_2G29790 and ATIshikawa_3G30240 and ATIshikawa_3G46160 and ATIshikawa_4G14180 and AtCg00070 and AtCg00080 and AtCg00220 and AtCg00300 and AtCg00550 and AtCg00560 and AtCg00570 and AtCg00690 and AtCg00700

1249. photosystem II (PSII_h_EXP_627), EC 1.10.3.9
   2 H2O, water [chloroplast] + 4 H+, proton [chloroplast] + 4 Photon [chloroplast] + 2 Plastoquinone-9 [chloroplast] + 0.00586738 prot_G00210 [chloroplast] + 0.00847227 prot_G00221 [chloroplast] + 0.0043989 prot_G00256 [chloroplast] + 0.00851752 prot_G00338 [chloroplast] + 0.00354605 prot_G00504 [chloroplast] + 0.00411388 prot_G00621 [chloroplast] + 0.00334461 prot_G00713 [chloroplast] + 0.0106049 prot_G00799 [chloroplast] + 0.00747528 prot_G01071 [chloroplast] + 0.0254697 prot_G01602 [chloroplast] + 0.00330264 prot_G01630 [chloroplast] + 0.0112498 prot_G01666 [chloroplast] + 0.0170967 prot_G01700 [chloroplast] + 0.0118793 prot_G01703 [chloroplast] + 0.0033811 prot_G01706 [chloroplast] + 0.00150243 prot_P56781 [chloroplast] + 0.0025454 prot_P56782 [chloroplast] + 0.00239724 prot_P56790 [chloroplast] + 0.00163125 prot_P60129 [chloroplast] + 0.00139477 prot_P61839 [chloroplast] + 0.00161446 prot_P62095 [chloroplast] + 0.00152104 prot_P62100 [chloroplast] + 0.00138054 prot_P62109 [chloroplast] + 0.00172321 prot_P62113 [chloroplast] -> O2, oxygen [chloroplast] + 4 H+, proton [thylakoidLumen] + 2 Plastoquinol-9 [chloroplast]
   Genes: ATIshikawa_CG10140 and ATIshikawa_CG10200 and ATIshikawa_CG10300 and ATIshikawa_CG11170 and ATIshikawa_CG11180 and ATIshikawa_CG11350 and ATIshikawa_1G15610 and ATIshikawa_1G42930 and ATIshikawa_1G60460 and ATIshikawa_1G71010 and ATIshikawa_2G14360 and ATIshikawa_2G29790 and ATIshikawa_3G30240 and ATIshikawa_3G46160 and ATIshikawa_4G14180 and AtCg00070 and AtCg00080 and AtCg00220 and AtCg00300 and AtCg00550 and AtCg00560 and AtCg00570 and AtCg00690 and AtCg00700

1250. photosystem II (PSII_h_EXP_628), EC 1.10.3.9
   2 H2O, water [chloroplast] + 4 H+, proton [chloroplast] + 4 Photon [chloroplast] + 2 Plastoquinone-9 [chloroplast] + 0.00586738 prot_G00210 [chloroplast] + 0.00847227 prot_G00221 [chloroplast] + 0.0043989 prot_G00256 [chloroplast] + 0.00851752 prot_G00338 [chloroplast] + 0.00354605 prot_G00504 [chloroplast] + 0.00411388 prot_G00621 [chloroplast] + 0.00334461 prot_G00713 [chloroplast] + 0.0106049 prot_G00799 [chloroplast] + 0.00747528 prot_G01071 [chloroplast] + 0.0170967 prot_G01548 [chloroplast] + 0.0118793 prot_G01577 [chloroplast] + 0.0254697 prot_G01602 [chloroplast] + 0.0033811 prot_G01624 [chloroplast] + 0.00330264 prot_G01630 [chloroplast] + 0.0112498 prot_G01666 [chloroplast] + 0.00150243 prot_P56781 [chloroplast] + 0.0025454 prot_P56782 [chloroplast] + 0.00239724 prot_P56790 [chloroplast] + 0.00163125 prot_P60129 [chloroplast] + 0.00139477 prot_P61839 [chloroplast] + 0.00161446 prot_P62095 [chloroplast] + 0.00152104 prot_P62100 [chloroplast] + 0.00138054 prot_P62109 [chloroplast] + 0.00172321 prot_P62113 [chloroplast] -> O2, oxygen [chloroplast] + 4 H+, proton [thylakoidLumen] + 2 Plastoquinol-9 [chloroplast]
   Genes: ATIshikawa_CG10010 and ATIshikawa_CG10200 and ATIshikawa_CG10300 and ATIshikawa_CG11170 and ATIshikawa_CG11190 and ATIshikawa_CG11460 and ATIshikawa_1G15610 and ATIshikawa_1G42930 and ATIshikawa_1G60460 and ATIshikawa_1G71010 and ATIshikawa_2G14360 and ATIshikawa_2G29790 and ATIshikawa_3G30240 and ATIshikawa_3G46160 and ATIshikawa_4G14180 and AtCg00070 and AtCg00080 and AtCg00220 and AtCg00300 and AtCg00550 and AtCg00560 and AtCg00570 and AtCg00690 and AtCg00700

1251. photosystem II (PSII_h_EXP_629), EC 1.10.3.9
   2 H2O, water [chloroplast] + 4 H+, proton [chloroplast] + 4 Photon [chloroplast] + 2 Plastoquinone-9 [chloroplast] + 0.00586738 prot_G00210 [chloroplast] + 0.00847227 prot_G00221 [chloroplast] + 0.0043989 prot_G00256 [chloroplast] + 0.00851752 prot_G00338 [chloroplast] + 0.00354605 prot_G00504 [chloroplast] + 0.00411388 prot_G00621 [chloroplast] + 0.00334461 prot_G00713 [chloroplast] + 0.0106049 prot_G00799 [chloroplast] + 0.00747528 prot_G01071 [chloroplast] + 0.0033811 prot_G01571 [chloroplast] + 0.0118793 prot_G01577 [chloroplast] + 0.0254697 prot_G01602 [chloroplast] + 0.00330264 prot_G01630 [chloroplast] + 0.0112498 prot_G01666 [chloroplast] + 0.0170967 prot_G01700 [chloroplast] + 0.00150243 prot_P56781 [chloroplast] + 0.0025454 prot_P56782 [chloroplast] + 0.00239724 prot_P56790 [chloroplast] + 0.00163125 prot_P60129 [chloroplast] + 0.00139477 prot_P61839 [chloroplast] + 0.00161446 prot_P62095 [chloroplast] + 0.00152104 prot_P62100 [chloroplast] + 0.00138054 prot_P62109 [chloroplast] + 0.00172321 prot_P62113 [chloroplast] -> O2, oxygen [chloroplast] + 4 H+, proton [thylakoidLumen] + 2 Plastoquinol-9 [chloroplast]
   Genes: ATIshikawa_CG10010 and ATIshikawa_CG10200 and ATIshikawa_CG10300 and ATIshikawa_CG11170 and ATIshikawa_CG11180 and ATIshikawa_CG11470 and ATIshikawa_1G15610 and ATIshikawa_1G42930 and ATIshikawa_1G60460 and ATIshikawa_1G71010 and ATIshikawa_2G14360 and ATIshikawa_2G29790 and ATIshikawa_3G30240 and ATIshikawa_3G46160 and ATIshikawa_4G14180 and AtCg00070 and AtCg00080 and AtCg00220 and AtCg00300 and AtCg00550 and AtCg00560 and AtCg00570 and AtCg00690 and AtCg00700

1252. photosystem II (PSII_h_EXP_63), EC 1.10.3.9
   2 H2O, water [chloroplast] + 4 H+, proton [chloroplast] + 4 Photon [chloroplast] + 2 Plastoquinone-9 [chloroplast] + 0.00586738 prot_G00210 [chloroplast] + 0.00847227 prot_G00221 [chloroplast] + 0.0043989 prot_G00256 [chloroplast] + 0.00851752 prot_G00338 [chloroplast] + 0.00354605 prot_G00504 [chloroplast] + 0.00411388 prot_G00621 [chloroplast] + 0.00334461 prot_G00713 [chloroplast] + 0.00721216 prot_G01132 [chloroplast] + 0.0106338 prot_G01526 [chloroplast] + 0.0170967 prot_G01548 [chloroplast] + 0.0118793 prot_G01573 [chloroplast] + 0.0033811 prot_G01624 [chloroplast] + 0.00330264 prot_G01630 [chloroplast] + 0.0254391 prot_G01638 [chloroplast] + 0.0112498 prot_G01666 [chloroplast] + 0.00150243 prot_P56781 [chloroplast] + 0.0025454 prot_P56782 [chloroplast] + 0.00239724 prot_P56790 [chloroplast] + 0.00163125 prot_P60129 [chloroplast] + 0.00139477 prot_P61839 [chloroplast] + 0.00161446 prot_P62095 [chloroplast] + 0.00152104 prot_P62100 [chloroplast] + 0.00138054 prot_P62109 [chloroplast] + 0.00172321 prot_P62113 [chloroplast] -> O2, oxygen [chloroplast] + 4 H+, proton [thylakoidLumen] + 2 Plastoquinol-9 [chloroplast]
   Genes: ATIshikawa_CG10200 and ATIshikawa_CG10250 and ATIshikawa_CG10440 and ATIshikawa_CG11170 and ATIshikawa_CG11190 and ATIshikawa_CG11460 and ATIshikawa_1G15610 and ATIshikawa_1G42930 and ATIshikawa_1G60460 and ATIshikawa_1G71010 and ATIshikawa_2G14360 and ATIshikawa_2G29790 and ATIshikawa_3G30240 and ATIshikawa_4G28850 and ATIshikawa_5G64990 and AtCg00070 and AtCg00080 and AtCg00220 and AtCg00300 and AtCg00550 and AtCg00560 and AtCg00570 and AtCg00690 and AtCg00700

1253. photosystem II (PSII_h_EXP_630), EC 1.10.3.9
   2 H2O, water [chloroplast] + 4 H+, proton [chloroplast] + 4 Photon [chloroplast] + 2 Plastoquinone-9 [chloroplast] + 0.00586738 prot_G00210 [chloroplast] + 0.00847227 prot_G00221 [chloroplast] + 0.0043989 prot_G00256 [chloroplast] + 0.00851752 prot_G00338 [chloroplast] + 0.00354605 prot_G00504 [chloroplast] + 0.00411388 prot_G00621 [chloroplast] + 0.00334461 prot_G00713 [chloroplast] + 0.0106049 prot_G00799 [chloroplast] + 0.00747528 prot_G01071 [chloroplast] + 0.0033811 prot_G01624 [chloroplast] + 0.00330264 prot_G01630 [chloroplast] + 0.0254391 prot_G01638 [chloroplast] + 0.0112498 prot_G01666 [chloroplast] + 0.0170967 prot_G01700 [chloroplast] + 0.0118793 prot_G01703 [chloroplast] + 0.00150243 prot_P56781 [chloroplast] + 0.0025454 prot_P56782 [chloroplast] + 0.00239724 prot_P56790 [chloroplast] + 0.00163125 prot_P60129 [chloroplast] + 0.00139477 prot_P61839 [chloroplast] + 0.00161446 prot_P62095 [chloroplast] + 0.00152104 prot_P62100 [chloroplast] + 0.00138054 prot_P62109 [chloroplast] + 0.00172321 prot_P62113 [chloroplast] -> O2, oxygen [chloroplast] + 4 H+, proton [thylakoidLumen] + 2 Plastoquinol-9 [chloroplast]
   Genes: ATIshikawa_CG10140 and ATIshikawa_CG10200 and ATIshikawa_CG10440 and ATIshikawa_CG11170 and ATIshikawa_CG11180 and ATIshikawa_CG11190 and ATIshikawa_1G15610 and ATIshikawa_1G42930 and ATIshikawa_1G60460 and ATIshikawa_1G71010 and ATIshikawa_2G14360 and ATIshikawa_2G29790 and ATIshikawa_3G30240 and ATIshikawa_3G46160 and ATIshikawa_4G14180 and AtCg00070 and AtCg00080 and AtCg00220 and AtCg00300 and AtCg00550 and AtCg00560 and AtCg00570 and AtCg00690 and AtCg00700

1254. photosystem II (PSII_h_EXP_631), EC 1.10.3.9
   2 H2O, water [chloroplast] + 4 H+, proton [chloroplast] + 4 Photon [chloroplast] + 2 Plastoquinone-9 [chloroplast] + 0.00586738 prot_G00210 [chloroplast] + 0.00847227 prot_G00221 [chloroplast] + 0.0043989 prot_G00256 [chloroplast] + 0.00851752 prot_G00338 [chloroplast] + 0.00354605 prot_G00504 [chloroplast] + 0.00411388 prot_G00621 [chloroplast] + 0.00334461 prot_G00713 [chloroplast] + 0.0106049 prot_G00799 [chloroplast] + 0.00747528 prot_G01071 [chloroplast] + 0.0118793 prot_G01573 [chloroplast] + 0.0254697 prot_G01602 [chloroplast] + 0.0033811 prot_G01624 [chloroplast] + 0.00330264 prot_G01630 [chloroplast] + 0.0112498 prot_G01666 [chloroplast] + 0.0170967 prot_G01700 [chloroplast] + 0.00150243 prot_P56781 [chloroplast] + 0.0025454 prot_P56782 [chloroplast] + 0.00239724 prot_P56790 [chloroplast] + 0.00163125 prot_P60129 [chloroplast] + 0.00139477 prot_P61839 [chloroplast] + 0.00161446 prot_P62095 [chloroplast] + 0.00152104 prot_P62100 [chloroplast] + 0.00138054 prot_P62109 [chloroplast] + 0.00172321 prot_P62113 [chloroplast] -> O2, oxygen [chloroplast] + 4 H+, proton [thylakoidLumen] + 2 Plastoquinol-9 [chloroplast]
   Genes: ATIshikawa_CG10200 and ATIshikawa_CG10250 and ATIshikawa_CG10300 and ATIshikawa_CG11170 and ATIshikawa_CG11180 and ATIshikawa_CG11190 and ATIshikawa_1G15610 and ATIshikawa_1G42930 and ATIshikawa_1G60460 and ATIshikawa_1G71010 and ATIshikawa_2G14360 and ATIshikawa_2G29790 and ATIshikawa_3G30240 and ATIshikawa_3G46160 and ATIshikawa_4G14180 and AtCg00070 and AtCg00080 and AtCg00220 and AtCg00300 and AtCg00550 and AtCg00560 and AtCg00570 and AtCg00690 and AtCg00700

1255. photosystem II (PSII_h_EXP_632), EC 1.10.3.9
   2 H2O, water [chloroplast] + 4 H+, proton [chloroplast] + 4 Photon [chloroplast] + 2 Plastoquinone-9 [chloroplast] + 0.00586738 prot_G00210 [chloroplast] + 0.00847227 prot_G00221 [chloroplast] + 0.0043989 prot_G00256 [chloroplast] + 0.00851752 prot_G00338 [chloroplast] + 0.00354605 prot_G00504 [chloroplast] + 0.00411388 prot_G00621 [chloroplast] + 0.00334461 prot_G00713 [chloroplast] + 0.0106049 prot_G00799 [chloroplast] + 0.00747528 prot_G01071 [chloroplast] + 0.0118793 prot_G01577 [chloroplast] + 0.0109669 prot_G01615 [chloroplast] + 0.00330264 prot_G01630 [chloroplast] + 0.0170967 prot_G01661 [chloroplast] + 0.0112498 prot_G01666 [chloroplast] + 0.0033811 prot_G01706 [chloroplast] + 0.00150243 prot_P56781 [chloroplast] + 0.0025454 prot_P56782 [chloroplast] + 0.00239724 prot_P56790 [chloroplast] + 0.00163125 prot_P60129 [chloroplast] + 0.00139477 prot_P61839 [chloroplast] + 0.00161446 prot_P62095 [chloroplast] + 0.00152104 prot_P62100 [chloroplast] + 0.00138054 prot_P62109 [chloroplast] + 0.00172321 prot_P62113 [chloroplast] -> O2, oxygen [chloroplast] + 4 H+, proton [thylakoidLumen] + 2 Plastoquinol-9 [chloroplast]
   Genes: ATIshikawa_CG10010 and ATIshikawa_CG10200 and ATIshikawa_CG10210 and ATIshikawa_CG11170 and ATIshikawa_CG11340 and ATIshikawa_CG11350 and ATIshikawa_1G15610 and ATIshikawa_1G42930 and ATIshikawa_1G60460 and ATIshikawa_1G71010 and ATIshikawa_2G14360 and ATIshikawa_2G29790 and ATIshikawa_3G30240 and ATIshikawa_3G46160 and ATIshikawa_4G14180 and AtCg00070 and AtCg00080 and AtCg00220 and AtCg00300 and AtCg00550 and AtCg00560 and AtCg00570 and AtCg00690 and AtCg00700